One subsystem of CH (cumbof/muODE), a genome-scale metabolic model of an organism or community that the file does not name: 9 reactions and 1 gene.

- NADP + (R)-3-Hydroxyacyl-CoA ⇌ H+ + NADPH + 3-Oxoacyl-CoA in the cytosol. (3R)-3-Hydroxyacyl-CoA:NADP+ oxidoreductase (EC 1.1.1.36), no gene assigned.
- NAD + M_3_Hydroxybutyryl_CoA ⇌ 2 H+ + NADH + Acetoacetyl-CoA in the cytosol. 3_Hydroxybutyryl_CoA_reductase (EC 1.1.1.36), encoded by CP036523_1_821.
- H+ + NADPH + Acetoacetyl-CoA → NADP + (R)-3-Hydroxybutanoyl-CoA in the cytosol. (R)-3-Hydroxybutanoyl-CoA:NADP+ oxidoreductase (EC 1.1.1.36), encoded by CP036523_1_821.
- 2 H+ + NADPH + Acetoacetyl-CoA → NADP + 3-Hydroxybutanoyl-CoA in the cytosol. (S)-3-Hydroxybutanoyl-CoA:NADP+ oxidoreductase (EC 1.1.1.36), encoded by CP036523_1_821.
- H+ + NADPH + 3-Oxodecanoyl-CoA ⇌ NADP + (R)-Hydroxydecanoyl-CoA in the cytosol. (3R)-3-Hydroxyacyl-CoA:NADP+ oxidoreductase (EC 1.1.1.36), encoded by CP036523_1_821.
- H+ + NADPH + 3-Oxododecanoyl-CoA ⇌ NADP + (R)-3-Hydroxydodecanoyl-CoA in the cytosol. (R)-Hydroxyacyl-CoA:NADP oxidoreductase (EC 1.1.1.36), encoded by CP036523_1_821.
- H+ + NADPH + 3-Oxotetradecanoyl-CoA ⇌ NADP + (R)-3-hydroxytetradecanoyl-coa in the cytosol. (3R)-3-Hydroxyacyl-CoA:NADP+ oxidoreductase (EC 1.1.1.36), encoded by CP036523_1_821.
- H+ + NADPH + 3-Oxohexanoyl-CoA ⇌ NADP + (R)-Hydroxyhexanoyl-CoA in the cytosol. (3R)-3-Hydroxyacyl-CoA:NADP+ oxidoreductase (EC 1.1.1.36), encoded by CP036523_1_821.
- H+ + NADPH + 3-Oxooctanoyl-CoA ⇌ NADP + (R)-Hydroxyoctanoyl-CoA in the cytosol. (3R)-3-Hydroxyacyl-CoA:NADP+ oxidoreductase (EC 1.1.1.36), encoded by CP036523_1_821.

Subsystem: ethylmalonyl-CoA pathway